One subsystem of output_orthofinder_from_LF82 (PaulineGHG/aucomana), a genome-scale metabolic model of an organism or community that the file does not name: 4 reactions and 5 genes.

reaction | equation | compartment | EC | gene rule | PMID
acetate kinase | ATP + acetate <-> ADP + acetyl phosphate | cytosol | - | (UTI89_C2579) or (UTI89_C3550) | -
Phosphate acetyltransferase | phosphate + acetyl-CoA <-> acetyl phosphate + coenzyme A | cytosol | - | UTI89_C2581 | -
acetate CoA-transferase | butanoyl-CoA + acetate <-> butanoate + acetyl-CoA | cytosol | - | (UTI89_C2504) or (UTI89_C2503) | -
acetate CoA-transferase | 3-hydroxy-5-oxohexanoyl-CoA + acetate -> 3-hydroxy-5-oxohexanoate + acetyl-CoA | cytosol | - | (UTI89_C2504) or (UTI89_C2503) | -

Subsystem: gallate degradation III (anaerobic)